Pathway: Metabolic pathways - Burkholderia mallei FMH 23344 (part 1 of 10)
KEGG pathway bmaf01100
Organism: Burkholderia mallei FMH 23344 (Prokaryotes > Bacteria > Betaproteobacteria > Burkholderia)
Genes are placed on KEGG's reference pathway by orthology. The organism may not use every step.
Class: Pathway map

## Fatty acid biosynthesis, elongation (module M00083, complete in this genome)
1. Acetyl-[acyl-carrier protein] + Malonyl-[acyl-carrier protein] <=> Acetoacetyl-[acp]. Acetyl-[acyl-carrier protein] + Malonyl-[acyl-carrier protein] <=> Acetoacetyl-[acp] + CO2 + Acyl-carrier protein (R04355, EC 2.3.1.179). Catalysed by 3-oxoacyl-[acyl-carrier-protein] synthase II: fabF (DM51_323), DM51_4869.
2. Acetoacetyl-[acp] <=> (3R)-3-Hydroxybutanoyl-[acyl-carrier protein]. (3R)-3-Hydroxybutanoyl-[acyl-carrier protein] + NADP+ <=> Acetoacetyl-[acp] + NADPH + H+ (R04533, EC 1.1.1.100). Catalysed by 3-oxoacyl-[acyl-carrier protein] reductase: DM51_1558, fabG (DM51_321), DM51_4774, DM51_5019, DM51_504.
3. (3R)-3-Hydroxybutanoyl-[acyl-carrier protein] <=> But-2-enoyl-[acyl-carrier protein]. (3R)-3-Hydroxybutanoyl-[acyl-carrier protein] <=> But-2-enoyl-[acyl-carrier protein] + H2O (R04428, EC 4.2.1.59). Catalysed by 3-hydroxyacyl-[acyl-carrier-protein] dehydratase: fabZ (DM51_1245).
4. But-2-enoyl-[acyl-carrier protein] <=> Butyryl-[acp]. Butyryl-[acp] + NAD+ <=> But-2-enoyl-[acyl-carrier protein] + NADH + H+ (R04429, EC 1.3.1.9). Catalysed by enoyl-[acyl-carrier protein] reductase I: DM51_1307, DM51_5049; enoyl-[acyl-carrier protein] reductase / trans-2-enoyl-CoA reductase (NAD+): DM51_638. Alternatively: Butyryl-[acp] + NADP+ <=> But-2-enoyl-[acyl-carrier protein] + NADPH + H+ (R04430, EC 1.3.1.10). Catalysed by enoyl-[acyl-carrier protein] reductase I: DM51_1307, DM51_5049.
5. Butyryl-[acp] + Malonyl-[acyl-carrier protein] <=> 3-Oxohexanoyl-[acp]. Butyryl-[acp] + Malonyl-[acyl-carrier protein] <=> 3-Oxohexanoyl-[acp] + CO2 + Acyl-carrier protein (R04952, EC 2.3.1.179). Catalysed by 3-oxoacyl-[acyl-carrier-protein] synthase II: fabF, DM51_4869.
6. 3-Oxohexanoyl-[acp] <=> (3R)-3-Hydroxyhexanoyl-[acyl-carrier protein]. (3R)-3-Hydroxyhexanoyl-[acyl-carrier protein] + NADP+ <=> 3-Oxohexanoyl-[acp] + NADPH + H+ (R04953, EC 1.1.1.100). Catalysed by 3-oxoacyl-[acyl-carrier protein] reductase: DM51_1558, fabG, DM51_4774, DM51_5019, DM51_504.
7. (3R)-3-Hydroxyhexanoyl-[acyl-carrier protein] <=> trans-Hex-2-enoyl-[acp]. (3R)-3-Hydroxyhexanoyl-[acyl-carrier protein] <=> trans-Hex-2-enoyl-[acp] + H2O (R04954, EC 4.2.1.59). Catalysed by 3-hydroxyacyl-[acyl-carrier-protein] dehydratase: fabZ.
8. trans-Hex-2-enoyl-[acp] <=> Hexanoyl-[acp]. Hexanoyl-[acp] + NAD+ <=> trans-Hex-2-enoyl-[acp] + NADH + H+ (R04955, EC 1.3.1.9). Catalysed by enoyl-[acyl-carrier protein] reductase I: DM51_1307, DM51_5049; enoyl-[acyl-carrier protein] reductase / trans-2-enoyl-CoA reductase (NAD+): DM51_638. Alternatively: Hexanoyl-[acp] + NADP+ <=> trans-Hex-2-enoyl-[acp] + NADPH + H+ (R04956, EC 1.3.1.10). Catalysed by enoyl-[acyl-carrier protein] reductase I: DM51_1307, DM51_5049.
9. Hexanoyl-[acp] + Malonyl-[acyl-carrier protein] <=> 3-Oxooctanoyl-[acp]. Hexanoyl-[acp] + Malonyl-[acyl-carrier protein] <=> 3-Oxooctanoyl-[acp] + CO2 + Acyl-carrier protein (R04957, EC 2.3.1.179). Catalysed by 3-oxoacyl-[acyl-carrier-protein] synthase II: fabF, DM51_4869.
10. 3-Oxooctanoyl-[acp] <=> (3R)-3-Hydroxyoctanoyl-[acyl-carrier protein]. (3R)-3-Hydroxyoctanoyl-[acyl-carrier protein] + NADP+ <=> 3-Oxooctanoyl-[acp] + NADPH + H+ (R04536, EC 1.1.1.100). Catalysed by 3-oxoacyl-[acyl-carrier protein] reductase: DM51_1558, fabG, DM51_4774, DM51_5019, DM51_504.
11. (3R)-3-Hydroxyoctanoyl-[acyl-carrier protein] <=> trans-Oct-2-enoyl-[acp]. (3R)-3-Hydroxyoctanoyl-[acyl-carrier protein] <=> trans-Oct-2-enoyl-[acp] + H2O (R04537, EC 4.2.1.59). Catalysed by 3-hydroxyacyl-[acyl-carrier-protein] dehydratase: fabZ.
12. trans-Oct-2-enoyl-[acp] <=> Octanoyl-[acp]. Octanoyl-[acp] + NAD+ <=> trans-Oct-2-enoyl-[acp] + NADH + H+ (R04958, EC 1.3.1.9). Catalysed by enoyl-[acyl-carrier protein] reductase I: DM51_1307, DM51_5049; enoyl-[acyl-carrier protein] reductase / trans-2-enoyl-CoA reductase (NAD+): DM51_638. Alternatively: Octanoyl-[acp] + NADP+ <=> trans-Oct-2-enoyl-[acp] + NADPH + H+ (R04959, EC 1.3.1.10). Catalysed by enoyl-[acyl-carrier protein] reductase I: DM51_1307, DM51_5049.
13. Octanoyl-[acp] + Malonyl-[acyl-carrier protein] <=> 3-Oxodecanoyl-[acp]. Octanoyl-[acp] + Malonyl-[acyl-carrier protein] <=> 3-Oxodecanoyl-[acp] + CO2 + Acyl-carrier protein (R04960, EC 2.3.1.179). Catalysed by 3-oxoacyl-[acyl-carrier-protein] synthase II: fabF, DM51_4869.
14. 3-Oxodecanoyl-[acp] <=> (3R)-3-Hydroxydecanoyl-[acyl-carrier protein]. (3R)-3-Hydroxydecanoyl-[acyl-carrier protein] + NADP+ <=> 3-Oxodecanoyl-[acp] + NADPH (R04534, EC 1.1.1.100). Catalysed by 3-oxoacyl-[acyl-carrier protein] reductase: DM51_1558, fabG, DM51_4774, DM51_5019, DM51_504.
15. (3R)-3-Hydroxydecanoyl-[acyl-carrier protein] <=> trans-Dec-2-enoyl-[acp]. (3R)-3-Hydroxydecanoyl-[acyl-carrier protein] <=> trans-Dec-2-enoyl-[acp] + H2O (R04535, EC 4.2.1.59). Catalysed by 3-hydroxyacyl-[acyl-carrier-protein] dehydratase: fabZ.
16. trans-Dec-2-enoyl-[acp] <=> Decanoyl-[acp]. Decanoyl-[acp] + NAD+ <=> trans-Dec-2-enoyl-[acp] + NADH + H+ (R04961, EC 1.3.1.9). Catalysed by enoyl-[acyl-carrier protein] reductase I: DM51_1307, DM51_5049; enoyl-[acyl-carrier protein] reductase / trans-2-enoyl-CoA reductase (NAD+): DM51_638. Alternatively: Decanoyl-[acp] + NADP+ <=> trans-Dec-2-enoyl-[acp] + NADPH + H+ (R04962, EC 1.3.1.10). Catalysed by enoyl-[acyl-carrier protein] reductase I: DM51_1307, DM51_5049.
17. Decanoyl-[acp] + Malonyl-[acyl-carrier protein] <=> 3-Oxododecanoyl-[acp]. Decanoyl-[acp] + Malonyl-[acyl-carrier protein] <=> 3-Oxododecanoyl-[acp] + CO2 + Acyl-carrier protein (R04963, EC 2.3.1.179). Catalysed by 3-oxoacyl-[acyl-carrier-protein] synthase II: fabF, DM51_4869.
18. 3-Oxododecanoyl-[acp] <=> (3R)-3-Hydroxydodecanoyl-[acyl-carrier protein]. (3R)-3-Hydroxydodecanoyl-[acyl-carrier protein] + NADP+ <=> 3-Oxododecanoyl-[acp] + NADPH + H+ (R04964, EC 1.1.1.100). Catalysed by 3-oxoacyl-[acyl-carrier protein] reductase: DM51_1558, fabG, DM51_4774, DM51_5019, DM51_504.
19. (3R)-3-Hydroxydodecanoyl-[acyl-carrier protein] <=> trans-Dodec-2-enoyl-[acp]. (3R)-3-Hydroxydodecanoyl-[acyl-carrier protein] <=> trans-Dodec-2-enoyl-[acp] + H2O (R04965, EC 4.2.1.59). Catalysed by 3-hydroxyacyl-[acyl-carrier-protein] dehydratase: fabZ.
20. trans-Dodec-2-enoyl-[acp] <=> Dodecanoyl-[acyl-carrier protein]. Dodecanoyl-[acyl-carrier protein] + NAD+ <=> trans-Dodec-2-enoyl-[acp] + NADH + H+ (R04724, EC 1.3.1.9). Catalysed by enoyl-[acyl-carrier protein] reductase I: DM51_1307, DM51_5049; enoyl-[acyl-carrier protein] reductase / trans-2-enoyl-CoA reductase (NAD+): DM51_638. Alternatively: Dodecanoyl-[acyl-carrier protein] + NADP+ <=> trans-Dodec-2-enoyl-[acp] + NADPH + H+ (R04725, EC 1.3.1.10). Catalysed by enoyl-[acyl-carrier protein] reductase I: DM51_1307, DM51_5049.
21. Dodecanoyl-[acyl-carrier protein] + Malonyl-[acyl-carrier protein] <=> 3-Oxotetradecanoyl-[acp]. Dodecanoyl-[acyl-carrier protein] + Malonyl-[acyl-carrier protein] <=> 3-Oxotetradecanoyl-[acp] + CO2 + Acyl-carrier protein (R04726, EC 2.3.1.179). Catalysed by 3-oxoacyl-[acyl-carrier-protein] synthase II: fabF, DM51_4869.
22. 3-Oxotetradecanoyl-[acp] <=> (3R)-3-Hydroxytetradecanoyl-[acyl-carrier protein]. (3R)-3-Hydroxytetradecanoyl-[acyl-carrier protein] + NADP+ <=> 3-Oxotetradecanoyl-[acp] + NADPH + H+ (R04566, EC 1.1.1.100). Catalysed by 3-oxoacyl-[acyl-carrier protein] reductase: DM51_1558, fabG, DM51_4774, DM51_5019, DM51_504.
23. (3R)-3-Hydroxytetradecanoyl-[acyl-carrier protein] <=> trans-Tetradec-2-enoyl-[acp]. (3R)-3-Hydroxytetradecanoyl-[acyl-carrier protein] <=> trans-Tetradec-2-enoyl-[acp] + H2O (R04568, EC 4.2.1.59). Catalysed by 3-hydroxyacyl-[acyl-carrier-protein] dehydratase: fabZ.
24. trans-Tetradec-2-enoyl-[acp] <=> Tetradecanoyl-[acp]. Tetradecanoyl-[acp] + NAD+ <=> trans-Tetradec-2-enoyl-[acp] + NADH + H+ (R04966, EC 1.3.1.9). Catalysed by enoyl-[acyl-carrier protein] reductase I: DM51_1307, DM51_5049; enoyl-[acyl-carrier protein] reductase / trans-2-enoyl-CoA reductase (NAD+): DM51_638. Alternatively: Tetradecanoyl-[acp] + NADP+ <=> trans-Tetradec-2-enoyl-[acp] + NADPH + H+ (R04967, EC 1.3.1.10). Catalysed by enoyl-[acyl-carrier protein] reductase I: DM51_1307, DM51_5049.
25. Tetradecanoyl-[acp] + Malonyl-[acyl-carrier protein] <=> 3-Oxohexadecanoyl-[acp]. Tetradecanoyl-[acp] + Malonyl-[acyl-carrier protein] <=> 3-Oxohexadecanoyl-[acp] + CO2 + Acyl-carrier protein (R04968, EC 2.3.1.179). Catalysed by 3-oxoacyl-[acyl-carrier-protein] synthase II: fabF, DM51_4869.
26. 3-Oxohexadecanoyl-[acp] <=> (3R)-3-Hydroxypalmitoyl-[acyl-carrier protein]. (3R)-3-Hydroxypalmitoyl-[acyl-carrier protein] + NADP+ <=> 3-Oxohexadecanoyl-[acp] + NADPH + H+ (R04543, EC 1.1.1.100). Catalysed by 3-oxoacyl-[acyl-carrier protein] reductase: DM51_1558, fabG, DM51_4774, DM51_5019, DM51_504.
27. (3R)-3-Hydroxypalmitoyl-[acyl-carrier protein] <=> trans-Hexadec-2-enoyl-[acp]. (3R)-3-Hydroxypalmitoyl-[acyl-carrier protein] <=> trans-Hexadec-2-enoyl-[acp] + H2O (R04544, EC 4.2.1.59). Catalysed by 3-hydroxyacyl-[acyl-carrier-protein] dehydratase: fabZ.
28. trans-Hexadec-2-enoyl-[acp] <=> Hexadecanoyl-[acp]. Hexadecanoyl-[acp] + NAD+ <=> trans-Hexadec-2-enoyl-[acp] + NADH + H+ (R04969, EC 1.3.1.9). Catalysed by enoyl-[acyl-carrier protein] reductase I: DM51_1307, DM51_5049; enoyl-[acyl-carrier protein] reductase / trans-2-enoyl-CoA reductase (NAD+): DM51_638. Alternatively: Hexadecanoyl-[acp] + NADP+ <=> trans-Hexadec-2-enoyl-[acp] + NADPH + H+ (R04970, EC 1.3.1.10). Catalysed by enoyl-[acyl-carrier protein] reductase I: DM51_1307, DM51_5049.

## beta-Oxidation (module M00087, complete in this genome)
1. Palmitoyl-CoA <=> trans-Hexadec-2-enoyl-CoA. Palmitoyl-CoA + FAD <=> trans-Hexadec-2-enoyl-CoA + FADH2 (R01279, EC 1.3.8.7). Catalysed by acyl-CoA dehydrogenase: DM51_1484, DM51_2752, DM51_3023, DM51_3988.
2. trans-Hexadec-2-enoyl-CoA <=> (S)-3-Hydroxyhexadecanoyl-CoA. (S)-3-Hydroxyhexadecanoyl-CoA <=> trans-Hexadec-2-enoyl-CoA + H2O (R04738, EC 4.2.1.17). Catalysed by enoyl-CoA hydratase: DM51_4266.
3. (S)-3-Hydroxyhexadecanoyl-CoA <=> 3-Oxopalmitoyl-CoA. (S)-3-Hydroxyhexadecanoyl-CoA + NAD+ <=> 3-Oxopalmitoyl-CoA + NADH + H+ (R04737, EC 1.1.1.35). Catalysed by 3-hydroxyacyl-CoA dehydrogenase: DM51_1149, DM51_2828, DM51_4.
4. 3-Oxopalmitoyl-CoA <=> Tetradecanoyl-CoA + Acetyl-CoA. Tetradecanoyl-CoA + Acetyl-CoA <=> CoA + 3-Oxopalmitoyl-CoA (R03991, EC 2.3.1.16). Catalysed by acetyl-CoA acyltransferase: DM51_5.
5. Tetradecanoyl-CoA <=> trans-Tetradec-2-enoyl-CoA. Tetradecanoyl-CoA + FAD <=> trans-Tetradec-2-enoyl-CoA + FADH2 (R03990, EC 1.3.8.7). Catalysed by acyl-CoA dehydrogenase: DM51_1484, DM51_2752, DM51_3023, DM51_3988.
6. trans-Tetradec-2-enoyl-CoA <=> (S)-3-Hydroxytetradecanoyl-CoA. (S)-3-Hydroxytetradecanoyl-CoA <=> trans-Tetradec-2-enoyl-CoA + H2O (R04740, EC 4.2.1.17). Catalysed by enoyl-CoA hydratase: DM51_4266.
7. (S)-3-Hydroxytetradecanoyl-CoA <=> 3-Oxotetradecanoyl-CoA. (S)-3-Hydroxytetradecanoyl-CoA + NAD+ <=> 3-Oxotetradecanoyl-CoA + NADH (R04739, EC 1.1.1.35). Catalysed by 3-hydroxyacyl-CoA dehydrogenase: DM51_1149, DM51_2828, DM51_4.
8. 3-Oxotetradecanoyl-CoA <=> Lauroyl-CoA + Acetyl-CoA. Lauroyl-CoA + Acetyl-CoA <=> CoA + 3-Oxotetradecanoyl-CoA (R03858, EC 2.3.1.16). Catalysed by acetyl-CoA acyltransferase: DM51_5.
9. Lauroyl-CoA <=> 2-trans-Dodecenoyl-CoA. Lauroyl-CoA + FAD <=> 2-trans-Dodecenoyl-CoA + FADH2 (R03857, EC 1.3.8.7). Catalysed by acyl-CoA dehydrogenase: DM51_1484, DM51_2752, DM51_3023, DM51_3988.
10. 2-trans-Dodecenoyl-CoA <=> (S)-3-Hydroxydodecanoyl-CoA. (S)-3-Hydroxydodecanoyl-CoA <=> 2-trans-Dodecenoyl-CoA + H2O (R04170, EC 4.2.1.17). Catalysed by enoyl-CoA hydratase: DM51_4266.
11. (S)-3-Hydroxydodecanoyl-CoA <=> 3-Oxododecanoyl-CoA. (S)-3-Hydroxydodecanoyl-CoA + NAD+ <=> 3-Oxododecanoyl-CoA + NADH + H+ (R04741, EC 1.1.1.35). Catalysed by 3-hydroxyacyl-CoA dehydrogenase: DM51_1149, DM51_2828, DM51_4.
12. 3-Oxododecanoyl-CoA <=> Decanoyl-CoA + Acetyl-CoA. Decanoyl-CoA + Acetyl-CoA <=> CoA + 3-Oxododecanoyl-CoA (R04742, EC 2.3.1.16). Catalysed by acetyl-CoA acyltransferase: DM51_5.
13. Decanoyl-CoA <=> trans-Dec-2-enoyl-CoA. Decanoyl-CoA + FAD <=> trans-Dec-2-enoyl-CoA + FADH2 (R04754, EC 1.3.8.7). Catalysed by acyl-CoA dehydrogenase: DM51_1484, DM51_2752, DM51_3023, DM51_3988.
14. trans-Dec-2-enoyl-CoA <=> (S)-Hydroxydecanoyl-CoA. (S)-Hydroxydecanoyl-CoA <=> trans-Dec-2-enoyl-CoA + H2O (R04744, EC 4.2.1.17). Catalysed by enoyl-CoA hydratase: DM51_4266.
15. (S)-Hydroxydecanoyl-CoA <=> 3-Oxodecanoyl-CoA. (S)-Hydroxydecanoyl-CoA + NAD+ <=> 3-Oxodecanoyl-CoA + NADH + H+ (R04743, EC 1.1.1.35). Catalysed by 3-hydroxyacyl-CoA dehydrogenase: DM51_1149, DM51_2828, DM51_4.
16. 3-Oxodecanoyl-CoA <=> Octanoyl-CoA + Acetyl-CoA. Octanoyl-CoA + Acetyl-CoA <=> CoA + 3-Oxodecanoyl-CoA (R03778, EC 2.3.1.16). Catalysed by acetyl-CoA acyltransferase: DM51_5.
17. Octanoyl-CoA <=> trans-Oct-2-enoyl-CoA. Octanoyl-CoA + FAD <=> trans-Oct-2-enoyl-CoA + FADH2 (R03777, EC 1.3.8.7). Catalysed by acyl-CoA dehydrogenase: DM51_1484, DM51_2752, DM51_3023, DM51_3988.
18. trans-Oct-2-enoyl-CoA <=> (S)-3-Hydroxyoctanoyl-CoA. (S)-3-Hydroxyoctanoyl-CoA <=> trans-Oct-2-enoyl-CoA + H2O (R04746, EC 4.2.1.17). Catalysed by enoyl-CoA hydratase: DM51_4266.
19. (S)-3-Hydroxyoctanoyl-CoA <=> 3-Oxooctanoyl-CoA. (S)-3-Hydroxyoctanoyl-CoA + NAD+ <=> 3-Oxooctanoyl-CoA + NADH + H+ (R04745, EC 1.1.1.35). Catalysed by 3-hydroxyacyl-CoA dehydrogenase: DM51_1149, DM51_2828, DM51_4.
20. 3-Oxooctanoyl-CoA <=> Hexanoyl-CoA + Acetyl-CoA. Hexanoyl-CoA + Acetyl-CoA <=> CoA + 3-Oxooctanoyl-CoA (R04747, EC 2.3.1.16). Catalysed by acetyl-CoA acyltransferase: DM51_5.
21. Hexanoyl-CoA <=> trans-Hex-2-enoyl-CoA. Hexanoyl-CoA + FAD <=> trans-Hex-2-enoyl-CoA + FADH2 (R04751, EC 1.3.8.7). Catalysed by acyl-CoA dehydrogenase: DM51_1484, DM51_2752, DM51_3023, DM51_3988.
22. trans-Hex-2-enoyl-CoA <=> (S)-Hydroxyhexanoyl-CoA. (S)-Hydroxyhexanoyl-CoA <=> trans-Hex-2-enoyl-CoA + H2O (R04749, EC 4.2.1.17). Catalysed by enoyl-CoA hydratase: DM51_4266.
23. (S)-Hydroxyhexanoyl-CoA <=> 3-Oxohexanoyl-CoA. (S)-Hydroxyhexanoyl-CoA + NAD+ <=> 3-Oxohexanoyl-CoA + NADH + H+ (R04748, EC 1.1.1.35). Catalysed by 3-hydroxyacyl-CoA dehydrogenase: DM51_1149, DM51_2828, DM51_4.
24. 3-Oxohexanoyl-CoA <=> Butanoyl-CoA + Acetyl-CoA. Acetyl-CoA + Butanoyl-CoA <=> CoA + 3-Oxohexanoyl-CoA (R01177, EC 2.3.1.16, 2.3.1.9). Catalysed by acetyl-CoA C-acetyltransferase: DM51_1036, DM51_1041, DM51_1147, DM51_3077; acetyl-CoA acyltransferase: DM51_5.
25. Butanoyl-CoA <=> Crotonoyl-CoA. Butanoyl-CoA + FAD <=> FADH2 + Crotonoyl-CoA (R01175, EC 1.3.8.7). Catalysed by acyl-CoA dehydrogenase: DM51_1484, DM51_2752, DM51_3023, DM51_3988.
26. Crotonoyl-CoA <=> (S)-3-Hydroxybutanoyl-CoA. (S)-3-Hydroxybutanoyl-CoA <=> Crotonoyl-CoA + H2O (R03026, EC 4.2.1.17). Catalysed by enoyl-CoA hydratase: DM51_4266.
27. (S)-3-Hydroxybutanoyl-CoA <=> Acetoacetyl-CoA. (S)-3-Hydroxybutanoyl-CoA + NAD+ <=> Acetoacetyl-CoA + NADH + H+ (R01975, EC 1.1.1.35). Catalysed by 3-hydroxyacyl-CoA dehydrogenase: DM51_1149, DM51_2828, DM51_4.
28. Acetoacetyl-CoA <=> Acetyl-CoA. 2 Acetyl-CoA <=> CoA + Acetoacetyl-CoA (R00238, EC 2.3.1.16, 2.3.1.9). Catalysed by acetyl-CoA C-acetyltransferase: DM51_1036, DM51_1041, DM51_1147, DM51_3077; acetyl-CoA acyltransferase: DM51_5.

## Tetrahydrofolate biosynthesis, GTP => THF (module M00126, complete in this genome)
1. GTP <=> Formamidopyrimidine nucleoside triphosphate. GTP + H2O <=> Formamidopyrimidine nucleoside triphosphate (R00428, EC 3.5.4.16). Catalysed by GTP cyclohydrolase IA: folE (DM51_3819), DM51_4427, DM51_4765; GTP cyclohydrolase IB: folE2 (DM51_4063).
2. Formamidopyrimidine nucleoside triphosphate <=> 2,5-Diaminopyrimidine nucleoside triphosphate. Formamidopyrimidine nucleoside triphosphate + H2O <=> 2,5-Diaminopyrimidine nucleoside triphosphate + Formate (R05046, EC 3.5.4.16). Catalysed by GTP cyclohydrolase IA: folE, DM51_4427, DM51_4765; GTP cyclohydrolase IB: folE2.
3. 2,5-Diaminopyrimidine nucleoside triphosphate <=> 2,5-Diamino-6-(5'-triphosphoryl-3',4'-trihydroxy-2'-oxopentyl)-amino-4-oxopyrimidine (R05048, EC 3.5.4.16). Catalysed by GTP cyclohydrolase IA: folE, DM51_4427, DM51_4765; GTP cyclohydrolase IB: folE2.
4. 2,5-Diamino-6-(5'-triphosphoryl-3',4'-trihydroxy-2'-oxopentyl)-amino-4-oxopyrimidine <=> 7,8-Dihydroneopterin 3'-triphosphate. 7,8-Dihydroneopterin 3'-triphosphate + H2O <=> 2,5-Diamino-6-(5'-triphosphoryl-3',4'-trihydroxy-2'-oxopentyl)-amino-4-oxopyrimidine (R04639, EC 3.5.4.16). Catalysed by GTP cyclohydrolase IA: folE, DM51_4427, DM51_4765; GTP cyclohydrolase IB: folE2.
5. 7,8-Dihydroneopterin 3'-triphosphate <=> Dihydroneopterin phosphate. 7,8-Dihydroneopterin 3'-triphosphate + H2O <=> Dihydroneopterin phosphate + Diphosphate (R04638, EC 3.6.1.67). Catalysed by dihydroneopterin triphosphate diphosphatase: DM51_3168.
6. Dihydroneopterin phosphate <=> 7,8-Dihydroneopterin. Reaction R04621. No gene is listed for this step.
  Alternative to steps 5-6: 7,8-Dihydroneopterin 3'-triphosphate <=> 7,8-Dihydroneopterin. 7,8-Dihydroneopterin 3'-triphosphate + 3 H2O <=> 7,8-Dihydroneopterin + 3 Orthophosphate (R04620, EC 3.1.3.1). Catalysed by alkaline phosphatase: DM51_3087, DM51_3088.
7. 7,8-Dihydroneopterin <=> 6-(Hydroxymethyl)-7,8-dihydropterin. 7,8-Dihydroneopterin <=> Glycolaldehyde + 6-(Hydroxymethyl)-7,8-dihydropterin (R03504, EC 4.1.2.25). Catalysed by 7,8-dihydroneopterin aldolase/epimerase/oxygenase: DM51_2971, DM51_4586.
8. 6-(Hydroxymethyl)-7,8-dihydropterin <=> 6-Hydroxymethyl-7,8-dihydropterin diphosphate. ATP + 6-(Hydroxymethyl)-7,8-dihydropterin <=> AMP + 6-Hydroxymethyl-7,8-dihydropterin diphosphate (R03503, EC 2.7.6.3). Catalysed by 2-amino-4-hydroxy-6-hydroxymethyldihydropteridine diphosphokinase: folK (DM51_1963).
9. From the product of step 7: 6-(Hydroxymethyl)-7,8-dihydropterin <=> Dihydropteroate. 6-(Hydroxymethyl)-7,8-dihydropterin + 4-Aminobenzoate <=> Dihydropteroate + H2O (R03066, EC 2.5.1.15). Catalysed by dihydropteroate synthase: folP (DM51_545).
10. From the product of step 8: 6-Hydroxymethyl-7,8-dihydropterin diphosphate <=> Dihydropteroate. 6-Hydroxymethyl-7,8-dihydropterin diphosphate + 4-Aminobenzoate <=> Diphosphate + Dihydropteroate (R03067, EC 2.5.1.15). Catalysed by dihydropteroate synthase: folP.
11. Dihydropteroate <=> Dihydrofolate. ATP + Dihydropteroate + L-Glutamate <=> ADP + Orthophosphate + Dihydrofolate (R02237, EC 6.3.2.12, 6.3.2.17). Catalysed by dihydrofolate synthase / folylpolyglutamate synthase: folC (DM51_3412).
12. Dihydrofolate <=> Tetrahydrofolate. Tetrahydrofolate + NAD+ <=> Dihydrofolate + NADH + H+ (R00936, EC 1.5.1.3). Catalysed by dihydrofolate reductase: DM51_180. Alternatively: Tetrahydrofolate + NADP+ <=> Dihydrofolate + NADPH + H+ (R00939, EC 1.5.1.3). Catalysed by dihydrofolate reductase: DM51_180.

## Citrate cycle (TCA cycle, Krebs cycle) (module M00009, complete in this genome)
1. Acetyl-CoA + Oxaloacetate <=> Citrate. Citrate + CoA <=> Acetyl-CoA + H2O + Oxaloacetate (R00351, EC 2.3.3.1, 2.3.3.5). Catalysed by citrate synthase: DM51_1901, gltA (DM51_3438); 2-methylcitrate synthase: DM51_3562.
2. Citrate <=> Isocitrate. Citrate <=> cis-Aconitate + H2O (R01325, EC 4.2.1.3). Catalysed by aconitate hydratase: acnA (DM51_3449). Then: Isocitrate <=> cis-Aconitate + H2O (R01900, EC 4.2.1.3). Catalysed by aconitate hydratase: acnA. Alternatively: Citrate <=> Isocitrate (R01324, EC 4.2.1.3). Catalysed by aconitate hydratase: acnA.
3. Isocitrate <=> 2-Oxoglutarate. Isocitrate + NADP+ <=> Oxalosuccinate + NADPH + H+ (R01899, EC 1.1.1.42). Catalysed by isocitrate dehydrogenase: icd (DM51_276). Then: Oxalosuccinate <=> 2-Oxoglutarate + CO2 (R00268, EC 1.1.1.42). Catalysed by isocitrate dehydrogenase: icd. Alternatively: Isocitrate + NADP+ <=> 2-Oxoglutarate + CO2 + NADPH + H+ (R00267, EC 1.1.1.42). Catalysed by isocitrate dehydrogenase: icd.
4. 2-Oxoglutarate + Enzyme N6-(lipoyl)lysine => [Dihydrolipoyllysine-residue succinyltransferase] S-succinyldihydrolipoyllysine. 2-Oxoglutarate + Thiamin diphosphate <=> 3-Carboxy-1-hydroxypropyl-ThPP + CO2 (R00621, EC 1.2.4.2). Catalysed by 2-oxoglutarate dehydrogenase E1 component: sucA (DM51_792). Then: 3-Carboxy-1-hydroxypropyl-ThPP + Enzyme N6-(lipoyl)lysine <=> [Dihydrolipoyllysine-residue succinyltransferase] S-succinyldihydrolipoyllysine + Thiamin diphosphate (R03316, EC 1.2.4.2). Catalysed by 2-oxoglutarate dehydrogenase E1 component: sucA. Alternatively: 2-Oxoglutarate + Enzyme N6-(lipoyl)lysine <=> [Dihydrolipoyllysine-residue succinyltransferase] S-succinyldihydrolipoyllysine + CO2 (R01700, EC 1.2.4.2). Catalysed by 2-oxoglutarate dehydrogenase E1 component: sucA.
5. [Dihydrolipoyllysine-residue succinyltransferase] S-succinyldihydrolipoyllysine => Succinyl-CoA + Enzyme N6-(dihydrolipoyl)lysine. Succinyl-CoA + Enzyme N6-(dihydrolipoyl)lysine <=> CoA + [Dihydrolipoyllysine-residue succinyltransferase] S-succinyldihydrolipoyllysine (R02570, EC 2.3.1.61). Catalysed by 2-oxoglutarate dehydrogenase E2 component (dihydrolipoamide succinyltransferase): sucB (DM51_791).
6. Enzyme N6-(dihydrolipoyl)lysine <=> Enzyme N6-(lipoyl)lysine. Enzyme N6-(dihydrolipoyl)lysine + NAD+ <=> Enzyme N6-(lipoyl)lysine + NADH + H+ (R07618, EC 1.8.1.4). Catalysed by dihydrolipoyl dehydrogenase: lpdA (DM51_1408), lpdA (DM51_3685), lpdA (DM51_790).
7. Succinyl-CoA <=> Succinate. ATP + Succinate + CoA <=> ADP + Orthophosphate + Succinyl-CoA (R00405, EC 6.2.1.5). Catalysed by succinyl-CoA synthetase alpha subunit: sucD (DM51_73); succinyl-CoA synthetase beta subunit: sucC (DM51_72). Alternatively: Succinyl-CoA + Acetate <=> Acetyl-CoA + Succinate (R10343, EC 2.8.3.18). Catalysed by succinyl-CoA:acetate CoA-transferase: DM51_3456.
8. Succinate <=> Fumarate. Quinone + Succinate <=> Hydroquinone + Fumarate (R02164, EC 1.3.5.1). Catalysed by succinate dehydrogenase flavoprotein subunit: sdhA (DM51_3441); succinate dehydrogenase iron-sulfur subunit: DM51_3440, DM51_3676; succinate dehydrogenase cytochrome b subunit: sdhC (DM51_3443); succinate dehydrogenase membrane anchor subunit: sdhD (DM51_3442).
9. Fumarate <=> (S)-Malate. (S)-Malate <=> Fumarate + H2O (R01082, EC 4.2.1.2). Catalysed by fumarate hydratase, class I: DM51_3490; fumarate hydratase, class II: fumC (DM51_284).
10. (S)-Malate <=> Oxaloacetate. (S)-Malate + NAD+ <=> Oxaloacetate + NADH + H+ (R00342, EC 1.1.1.37). Catalysed by malate dehydrogenase: mdh (DM51_3445).

## De novo purine biosynthesis, PRPP + glutamine => IMP (module M00048, complete in this genome)
1. 5-Phospho-alpha-D-ribose 1-diphosphate + L-Glutamine <=> 5-Phosphoribosylamine. 5-Phosphoribosylamine + Diphosphate + L-Glutamate <=> L-Glutamine + 5-Phospho-alpha-D-ribose 1-diphosphate + H2O (R01072, EC 2.4.2.14). Catalysed by amidophosphoribosyltransferase: purF (DM51_3409).
2. 5-Phosphoribosylamine <=> 5'-Phosphoribosylglycinamide. ATP + 5-Phosphoribosylamine + Glycine <=> ADP + Orthophosphate + 5'-Phosphoribosylglycinamide (R04144, EC 6.3.4.13). Catalysed by phosphoribosylamine---glycine ligase: purD (DM51_1561).
3. 5'-Phosphoribosylglycinamide <=> 5'-Phosphoribosyl-N-formylglycinamide. 10-Formyltetrahydrofolate + 5'-Phosphoribosylglycinamide <=> Tetrahydrofolate + 5'-Phosphoribosyl-N-formylglycinamide (R04325, EC 2.1.2.2). Catalysed by phosphoribosylglycinamide formyltransferase 1: purN (DM51_1885). Alternatively: Formate + ATP + 5'-Phosphoribosylglycinamide <=> ADP + Orthophosphate + 5'-Phosphoribosyl-N-formylglycinamide (R06974, EC 6.3.1.21). Catalysed by phosphoribosylglycinamide formyltransferase 2: purT (DM51_1593).
4. 5'-Phosphoribosyl-N-formylglycinamide <=> 2-(Formamido)-N1-(5'-phosphoribosyl)acetamidine. ATP + 5'-Phosphoribosyl-N-formylglycinamide + L-Glutamine + H2O <=> ADP + Orthophosphate + 2-(Formamido)-N1-(5'-phosphoribosyl)acetamidine + L-Glutamate (R04463, EC 6.3.5.3). Catalysed by phosphoribosylformylglycinamidine synthase: purL (DM51_1157).
5. 2-(Formamido)-N1-(5'-phosphoribosyl)acetamidine <=> Aminoimidazole ribotide. ATP + 2-(Formamido)-N1-(5'-phosphoribosyl)acetamidine <=> ADP + Orthophosphate + Aminoimidazole ribotide (R04208, EC 6.3.3.1). Catalysed by phosphoribosylformylglycinamidine cyclo-ligase: purM (DM51_1959).
6. Aminoimidazole ribotide <=> 5-Carboxyamino-1-(5-phospho-D-ribosyl)imidazole. ATP + Aminoimidazole ribotide + HCO3- <=> ADP + Orthophosphate + 5-Carboxyamino-1-(5-phospho-D-ribosyl)imidazole (R07404, EC 6.3.4.18). Catalysed by 5-(carboxyamino)imidazole ribonucleotide synthase: purK (DM51_96).
7. 5-Carboxyamino-1-(5-phospho-D-ribosyl)imidazole <=> 1-(5-Phospho-D-ribosyl)-5-amino-4-imidazolecarboxylate (R07405, EC 5.4.99.18). Catalysed by 5-(carboxyamino)imidazole ribonucleotide mutase: purE (DM51_95).
8. 1-(5-Phospho-D-ribosyl)-5-amino-4-imidazolecarboxylate <=> 1-(5'-Phosphoribosyl)-5-amino-4-(N-succinocarboxamide)-imidazole. ATP + 1-(5-Phospho-D-ribosyl)-5-amino-4-imidazolecarboxylate + L-Aspartate <=> ADP + Orthophosphate + 1-(5'-Phosphoribosyl)-5-amino-4-(N-succinocarboxamide)-imidazole (R04591, EC 6.3.2.6). Catalysed by phosphoribosylaminoimidazole-succinocarboxamide synthase: purC (DM51_94).
9. 1-(5'-Phosphoribosyl)-5-amino-4-(N-succinocarboxamide)-imidazole <=> 1-(5'-Phosphoribosyl)-5-amino-4-imidazolecarboxamide. 1-(5'-Phosphoribosyl)-5-amino-4-(N-succinocarboxamide)-imidazole <=> Fumarate + 1-(5'-Phosphoribosyl)-5-amino-4-imidazolecarboxamide (R04559, EC 4.3.2.2). Catalysed by adenylosuccinate lyase: purB (DM51_2079).
10. 1-(5'-Phosphoribosyl)-5-amino-4-imidazolecarboxamide <=> 1-(5'-Phosphoribosyl)-5-formamido-4-imidazolecarboxamide. 10-Formyltetrahydrofolate + 1-(5'-Phosphoribosyl)-5-amino-4-imidazolecarboxamide <=> Tetrahydrofolate + 1-(5'-Phosphoribosyl)-5-formamido-4-imidazolecarboxamide (R04560, EC 2.1.2.3). Catalysed by phosphoribosylaminoimidazolecarboxamide formyltransferase / IMP cyclohydrolase: purH (DM51_1997).
11. 1-(5'-Phosphoribosyl)-5-formamido-4-imidazolecarboxamide <=> IMP. IMP + H2O <=> 1-(5'-Phosphoribosyl)-5-formamido-4-imidazolecarboxamide (R01127, EC 3.5.4.10). Catalysed by phosphoribosylaminoimidazolecarboxamide formyltransferase / IMP cyclohydrolase: purH.

## Pentose phosphate pathway (Pentose phosphate cycle) (module M00004, complete in this genome)
1. beta-D-Glucose 6-phosphate <=> D-Glucono-1,5-lactone 6-phosphate. beta-D-Glucose 6-phosphate + NADP+ <=> D-Glucono-1,5-lactone 6-phosphate + NADPH + H+ (R02736, EC 1.1.1.363, 1.1.1.49). Catalysed by glucose-6-phosphate 1-dehydrogenase: zwf (DM51_1786). Alternatively: beta-D-Glucose 6-phosphate + NAD+ <=> D-Glucono-1,5-lactone 6-phosphate + NADH + H+ (R10907, EC 1.1.1.363). Catalysed by glucose-6-phosphate 1-dehydrogenase: zwf.
2. D-Glucono-1,5-lactone 6-phosphate <=> 6-Phospho-D-gluconate. D-Glucono-1,5-lactone 6-phosphate + H2O <=> 6-Phospho-D-gluconate (R02035, EC 3.1.1.31). Catalysed by 6-phosphogluconolactonase: DM51_1787; 6-phosphogluconolactonase: DM51_1597.
3. 6-Phospho-D-gluconate <=> D-Ribulose 5-phosphate. 6-Phospho-D-gluconate + NADP+ <=> D-Ribulose 5-phosphate + CO2 + NADPH + H+ (R01528, EC 1.1.1.44). Catalysed by 6-phosphogluconate dehydrogenase: gnd (DM51_4142). Alternatively: 6-Phospho-D-gluconate + NAD+ <=> D-Ribulose 5-phosphate + CO2 + NADH + H+ (R10221, EC 1.1.1.343). Catalysed by 6-phosphogluconate dehydrogenase: gnd.
4. D-Ribulose 5-phosphate <=> D-Xylulose 5-phosphate (R01529, EC 5.1.3.1). Catalysed by ribulose-phosphate 3-epimerase: rpe (DM51_4257).
5. From the product of step 3: D-Ribulose 5-phosphate <=> D-Ribose 5-phosphate. D-Ribose 5-phosphate <=> D-Ribulose 5-phosphate (R01056, EC 5.3.1.6). Catalysed by ribose 5-phosphate isomerase A: rpiA (DM51_981); ribose 5-phosphate isomerase B: rpiB (DM51_3508).
6. D-Ribose 5-phosphate + D-Xylulose 5-phosphate <=> Sedoheptulose 7-phosphate + D-Glyceraldehyde 3-phosphate. Sedoheptulose 7-phosphate + D-Glyceraldehyde 3-phosphate <=> D-Ribose 5-phosphate + D-Xylulose 5-phosphate (R01641, EC 2.2.1.1). Catalysed by transketolase: DM51_1324, DM51_1325, tkt (DM51_2105).
